One subsystem of Path2Models BMID000000140336, a genome-scale metabolic model of Methanohalobium evestigatum (strain DSM 3721 / OCM 161 / Z-7303): 9 reactions and 12 genes.
The model assigns no subsystems; reactions are grouped by the KEGG pathway of their KEGG reaction, so a group may be only a fragment of its pathway. Arrows are two-way because the pipeline did not curate directions.

1. CDP-diacylglycerol:L-serine 3-phosphatidyltransferase, EC 2.7.8.8
   H(+) + CMP + 3-sn-phosphatidyl-L-serine ⇌ a CDP-diacylglycerol + L-serine  (intracellular)
   Genes: METEV_RS05555 or MetaCyc_GHG3_1145_MONOMER

2. CDP-diacylglycerol:sn-glycerol-3-phosphate 3-phosphatidyltransferase, EC 2.7.8.5
   H(+) + CMP + 3-(3-sn-phosphatidyl)-sn-glycerol 1-phosphate ⇌ a CDP-diacylglycerol + sn-glycerol 3-phosphate(2-)  (intracellular)
   Genes: METEV_RS02510 or pgsA

3. CTP:phosphatidate cytidyltransferase, EC 2.7.7.41
   H(+) + diphosphate(3-) + a CDP-diacylglycerol ⇌ H(+) + a 1,2-diacylglycerol-3-phosphate + CTP(3-)  (intracellular)
   Genes: MetaCyc_GHG3_1480_MONOMER

4. CTP:2,3-bis-O-(geranylgeranyl)-sn-glycerol-1-phosphate cytidylyltransferase, EC 2.7.7.67
   H(+) + diphosphate(3-) + CDP-2,3-bis-O-(geranylgeranyl)-sn-glycerol ⇌ H(+) + 2,3-bis-O-(geranylgeranyl)glycerol 1-phosphate(2-) + CTP(3-)  (intracellular)

5. Geranylgeranyl diphosphate:sn-3-O-(geranylgeranyl)glycerol 1-phosphate geranylgeranyltransferase, EC 2.5.1.42
   Geranylgeranyl diphosphate + sn-3-O-(geranylgeranyl)glycerol 1-phosphate(2-) ⇌ diphosphate(3-) + 2,3-bis-O-(geranylgeranyl)glycerol 1-phosphate(2-)  (intracellular)
   Genes: MetaCyc_GHG3_1044_MONOMER

6. Geranylgeranyl diphosphate:sn-glyceryl phosphate geranylgeranyltransferase, EC 2.5.1.41
   diphosphate(3-) + sn-3-O-(geranylgeranyl)glycerol 1-phosphate(2-) ⇌ sn-glycerol 1-phosphate(2-) + Geranylgeranyl diphosphate  (intracellular)
   Genes: MetaCyc_GHG3_1044_MONOMER or MetaCyc_GHG3_1274_MONOMER or MetaCyc_GHG3_1771_MONOMER or MetaCyc_GHG3_2317_MONOMER

7. sn-Glycerol-1-phosphate:NADP 2-oxidoreductase, EC 1.1.1.261
   H(+) + NADPH + glycerone phosphate ⇌ sn-glycerol 1-phosphate(2-) + NADP(+)  (intracellular)
   Genes: MetaCyc_GHG3_578_MONOMER

8. L-1-phosphatidylethanolamine:L-serine phosphatidyltransferase, EC 2.7.8.29
   ethanolamine + 3-sn-phosphatidyl-L-serine ⇌ sn-glycero-3-phosphoethanolamine zwitterion + L-serine  (intracellular)
   Genes: METEV_RS05560

9. Phsophatidyl-L-serine carboxy-lyase, EC 4.1.1.65
   H(+) + 3-sn-phosphatidyl-L-serine ⇌ CO(2) + sn-glycero-3-phosphoethanolamine zwitterion  (intracellular)
   Genes: METEV_RS05560 or MetaCyc_GHG3_1146_MONOMER

Genes: METEV_RS05555, MetaCyc_GHG3_1145_MONOMER, METEV_RS05560, MetaCyc_GHG3_1146_MONOMER, METEV_RS02510, pgsA, MetaCyc_GHG3_1480_MONOMER, MetaCyc_GHG3_578_MONOMER, MetaCyc_GHG3_1044_MONOMER, MetaCyc_GHG3_1274_MONOMER, MetaCyc_GHG3_1771_MONOMER, MetaCyc_GHG3_2317_MONOMER

Subsystem: Glycerophospholipid metabolism